BiGGr 562_22351: Tyrosine, Tryptophan, and Phenylalanine Metabolism
Organism: Escherichia coli (genome 562.22351)
24 reactions and 24 genes.
The model file names no subsystems; reactions are grouped by the subsystem or pathway that their identifiers have in BiGG, VMH, KEGG or MetaCyc, so a group may be only a fragment of its pathway.

reaction | equation | compartment | EC | gene rule | PMID
DDPA: 3-deoxy-D-arabino-heptulosonate 7-phosphate synthetase | D-erythrose 4-phosphate(2-) + H2O + phosphonatoenolpyruvate => 7-phospho-2-dehydro-3-deoxy-D-arabino-heptonate + phosphate | cytosol | 2.5.1.54 | PMKJLEBF_00859 or PMKJLEBF_02994 or PMKJLEBF_01806 | -
DHQS: 3-dehydroquinate synthase | 7-phospho-2-dehydro-3-deoxy-D-arabino-heptonate => 3-dehydroquinate + phosphate | cytosol | 4.2.3.4 | PMKJLEBF_04907 | -
DHQTi: 3-dehydroquinate dehydratase, irreversible | 3-dehydroquinate => 3-dehydroshikimate + H2O | cytosol | 4.2.1.10 | PMKJLEBF_01817 | -
SHK3Dr: shikimate dehydrogenase | 3-dehydroshikimate + hydron + NADPH(4-) <=> NADP(3-) + shikimate | cytosol | 1.1.1.25, 1.1.1.282 | PMKJLEBF_00046 or PMKJLEBF_01818 | -
QUINDHyi: Quinate dehydrogenase (NADP) | NADP(3-) + (-)-quinic acid => 3-dehydroquinate + 2 hydron + NADPH(4-) | cytosol | - | PMKJLEBF_01818 | -
IGPS: indole-3-glycerol-phosphate synthase | 1-(2-carboxylatophenylamino)-1-deoxy-D-ribulose 5-phosphate(3-) + hydron => (1S,2R)-1-C-(indol-3-yl)glycerol 3-phosphate(2-) + CO2 + H2O | cytosol | 4.1.1.48 | PMKJLEBF_02131 | -
TRPS3: tryptophan synthase (indoleglycerol phosphate) | (1S,2R)-1-C-(indol-3-yl)glycerol 3-phosphate(2-) => glyceraldehyde 3-phosphate(2-) + 3H-indole | cytosol | 4.1.2.8, 4.2.1.20 | PMKJLEBF_02133 and PMKJLEBF_02132 | -
TRPAS2: Tryptophanase (L-tryptophan) | H2O + L-tryptophan zwitterion <=> 3H-indole + ammonium + pyruvate | cytosol | 4.1.99.1 | PMKJLEBF_04571 | -
TRPS2: tryptophan synthase (indole) | 3H-indole + L-serine => H2O + L-tryptophan zwitterion | cytosol | 4.2.1.122, 4.2.1.20 | PMKJLEBF_02133 and PMKJLEBF_02132 | -
TRPS1: tryptophan synthase (indoleglycerol phosphate) | (1S,2R)-1-C-(indol-3-yl)glycerol 3-phosphate(2-) + L-serine => glyceraldehyde 3-phosphate(2-) + H2O + L-tryptophan zwitterion | cytosol | 4.2.1.20 | PMKJLEBF_02133 and PMKJLEBF_02132 | -
PPNDH: prephenate dehydratase | hydron + prephenate(2-) => CO2 + H2O + keto-phenylpyruvate | cytosol | 4.2.1.51, 4.2.1.91 | PMKJLEBF_00861 | -
PHETA1: phenylalanine transaminase | 2-oxoglutarate(2-) + L-phenylalanine zwitterion <=> L-glutamate(1-) + keto-phenylpyruvate | cytosol | 2.6.1.1, 2.6.1.5, 2.6.1.57 | PMKJLEBF_04196 or PMKJLEBF_02671 or PMKJLEBF_04512 | -
TYRTA: tyrosine transaminase | 2-oxoglutarate(2-) + L-tyrosine <=> 3-(4-hydroxyphenyl)pyruvate + L-glutamate(1-) | cytosol | 2.6.1.1, 2.6.1.5, 2.6.1.57 | PMKJLEBF_04196 or PMKJLEBF_02671 or PMKJLEBF_04512 | -
SHKK: shikimate kinase | ATP(4-) + shikimate => ADP(3-) + hydron + 3-phosphonatoshikimate(3-) | cytosol | 2.7.1.71 | PMKJLEBF_04906 or PMKJLEBF_03340 | -
PSCVT: 3-phosphoshikimate 1-carboxyvinyltransferase | phosphonatoenolpyruvate + 3-phosphonatoshikimate(3-) <=> 5-O-(1-carboxylatovinyl)-3-phosphonatoshikimate + phosphate | cytosol | 2.5.1.19 | PMKJLEBF_02745 | -
CHORS: chorismate synthase | 5-O-(1-carboxylatovinyl)-3-phosphonatoshikimate => chorismate(2-) + phosphate | cytosol | 4.2.3.5 | PMKJLEBF_01097 | -
ANS: anthranilate synthase | chorismate(2-) + L-glutamine => anthranilate + L-glutamate(1-) + hydron + pyruvate | cytosol | 4.1.3.27 | PMKJLEBF_02130 and PMKJLEBF_02129 | -
ANPRT: anthranilate phosphoribosyltransferase | anthranilate + 5-O-phosphonato-alpha-D-ribofuranosyl diphosphate(5-) => diphosphate(3-) + N-(5-phosphonato-beta-D-ribosyl)anthranilate | cytosol | 2.4.2.18 | PMKJLEBF_02130 | -
PRAIi: phosphoribosylanthranilate isomerase (irreversible) | N-(5-phosphonato-beta-D-ribosyl)anthranilate => 1-(2-carboxylatophenylamino)-1-deoxy-D-ribulose 5-phosphate(3-) | cytosol | 5.3.1.24 | PMKJLEBF_02131 | -
ACANTHAT: acetyl-CoA:anthranilate acetyltransferase | acetyl-CoA(4-) + anthranilate => N-acetylanthranilate + coenzyme A(4-) | cytosol | - | PMKJLEBF_01995 | -
CHORM: chorismate mutase | chorismate(2-) => prephenate(2-) | cytosol | 5.4.99.5 | PMKJLEBF_00861 or PMKJLEBF_00860 | -
PPND: prephenate dehydrogenase | NAD(1-) + prephenate(2-) => 3-(4-hydroxyphenyl)pyruvate + CO2 + NADH(2-) | cytosol | 1.3.1.12 | PMKJLEBF_00860 | -
TYRPpp: phospho-L-tyrosine phosphatase (periplasmic) | H2O + O(4)-phosphonatotyrosine(2-) => phosphate + L-tyrosine | periplasm | - | PMKJLEBF_04186 | -
QUINDH: Quinate dehydrogenase | NAD(1-) + (-)-quinic acid => 3-dehydroquinate + 2 hydron + NADH(2-) | cytosol | 1.1.1.24, 1.1.1.282 | PMKJLEBF_01818 | -

Genes: PMKJLEBF_00046, PMKJLEBF_01818, PMKJLEBF_04571, PMKJLEBF_02133, PMKJLEBF_02132, PMKJLEBF_02745, PMKJLEBF_02130, PMKJLEBF_02129, PMKJLEBF_00861, PMKJLEBF_00860, PMKJLEBF_01097, PMKJLEBF_02131, PMKJLEBF_01817, PMKJLEBF_00859, PMKJLEBF_02994, PMKJLEBF_01806, PMKJLEBF_04196, PMKJLEBF_02671, PMKJLEBF_04512, PMKJLEBF_01995, PMKJLEBF_04186, PMKJLEBF_04906, PMKJLEBF_03340, PMKJLEBF_04907